Vitamin B6 metabolism in Thermodesulfatator indicus DSM 15286
Subsystem of KBase model GCF_000217795.1, a genome-scale metabolic model of Thermodesulfatator indicus DSM 15286. It holds 5 reactions and 4 genes.
The model file names no subsystems; reactions are grouped by the subsystem or pathway that their identifiers have in BiGG, VMH, KEGG or MetaCyc, so a group may be only a fragment of its pathway.

reaction | equation | compartment | EC | gene rule | PMID
pyridoxine 5'-phosphate synthase | 1-deoxy-D-xylulose5-phosphate + 3-Amino-2-oxopropyl phosphate => 2 H2O + Phosphate + H+ + Pyridoxine phosphate | cytosol | 2.6.99.2 | THEIN_RS07605 | -
D-erythrose 4-phosphate:NAD+ oxidoreductase | H2O + NAD + D-Erythrose4-phosphate => NADH + 2 H+ + 4-Phosphoerythronate | cytosol | 1.2.1.72 | THEIN_RS07155 | -
NAD-dependent threonine 4-phosphate dehydrogenase | NAD + 4-(Phosphonooxy)-threonine <=> NADH + H+ + 2-Amino-3-oxo-4-phosphonooxybutyrate | cytosol | 1.1.1.262 | THEIN_RS03005 | -
O-Phospho-4-hydroxy-L-threonine phospho-lyase (adding water) | H2O + 4-(Phosphonooxy)-threonine => Phosphate + 4-Hydroxy-L-threonine | cytosol | 4.2.3.1 | THEIN_RS02025 | -
Pyridoxal 5-phosphate synthase | L-Glutamine + Glyceraldehyde3-phosphate + D-Ribulose5-phosphate => 3 H2O + Phosphate + Pyridoxal phosphate + L-Glutamate + H+ | cytosol | - | - | -

Genes: THEIN_RS07605, THEIN_RS07155, THEIN_RS03005, THEIN_RS02025